One subsystem of AGORA2 Helicobacter pylori Hp H 24c, a genome-scale metabolic model of Helicobacter pylori Hp H 24c, version 2.01: 13 reactions and 12 genes.
Reactions are grouped by the subsystem they have in other AGORA2 strains.

1. 3-Mercaptopyruvate Sulfurtransferase, EC 2.8.1.2
   hydrogen cyanide + 3-mercaptopyruvate => proton + Pyruvate + thiocyanate  (cytoplasm)
   Genes: AYS49_RS00010 or WP_000376955.1 or WP_001155633.1

2. L-methionine-S-oxide reductase, reversible, EC 1.8.4.13, 1.8.4.14
   L-Methionine Sulfoxide + Reduced thioredoxin <=> Water + L-methionine + Oxidized thioredoxin  (cytoplasm)
   Genes: AYS49_RS01460

3. Methionine Adenosyltransferase, EC 2.5.1.6
   ATP + Water + L-methionine => S-Adenosyl-L-methionine + hydrogenphosphate + Diphosphate  (cytoplasm)
   Genes: AYS49_RS01325

4. S-adenosyl-L-methionine:S-adenosyl-L-methionine 3-amino-3-carboxypropyltransferase
   3 S-Adenosyl-L-methionine <=> 3 5-Methylthioadenosine + 4 proton + Nicotianamine  (cytoplasm)
   Genes: WP_001879057.1

5. cysteine synthase (Thiosulfate), EC 2.5.1.47
   O-Acetyl-L-serine + Reduced thioredoxin + thiosulfate(2-) <=> Acetate + L-cysteine + proton + Sulfite + Oxidized thioredoxin  (cytoplasm)
   Genes: WP_001879057.1

6. Cysteine Desulfhydrase, EC 4.4.1.1
   L-cysteine + Water => Hydrogen sulfide + Ammonium + Pyruvate  (cytoplasm)
   Genes: AYS49_RS00910 or WP_001242871.1

7. cysteine synthase, EC 2.5.1.47
   O-Acetyl-L-serine + Hydrogen sulfide => Acetate + L-cysteine + proton  (cytoplasm)
   Genes: 992095.3.198_8.peg

8. 3-Mercaptopyruvate:Cyanide Sulfurtransferase, EC 2.8.1.2
   3-mercaptopyruvate + Sulfite => Pyruvate + thiosulfate(2-)  (cytoplasm)
   Genes: WP_000376955.1 or AYS49_RS00010 or WP_001155633.1

9. S-ribosylhomocysteine cleavage enzyme, EC 4.4.1.21
   S-Ribosyl-L-homocysteine => 4,5-dihydroxy-2,3-pentanedione + L-homocysteine  (cytoplasm)
   Genes: AYS49_RS00905

10. Cystathionine Beta-Synthase, EC 4.2.1.22
   L-homocysteine + L-serine => L-cystathionine + Water  (cytoplasm)
   Genes: 992095.3.198_8.peg

11. Cystathionine G-Lyase, EC 4.4.1.1
   L-cystathionine + Water => 2-Oxobutanoate + L-cysteine + Ammonium  (cytoplasm)
   Genes: AYS49_RS00910

12. Serine acetyltransferase (EC 2.3.1.30)
   Acetyl-CoA + L-serine => O-Acetyl-L-serine + Coenzyme A  (cytoplasm)
   Genes: 992095.3.1280_1.peg

13. L-Serine Ammonia-Lyase Ec:4.3.1.17
   L-serine => Ammonium + Pyruvate  (cytoplasm)
   Genes: AYS49_RS01020 and AYS49_RS01020

Subsystem: Methionine and cysteine metabolism